One subsystem of blankName (saracardoso/Metabolic_Models), a genome-scale metabolic model of Homo sapiens: 87 reactions and 108 genes.

1. MAR07654, EC 2.7.4.21
   5-pp-inspP5 + H2O -> H+ + myo-inositol-hexakisphosphate + Pi  (nucleus)
   Genes: IP6K2 or PPIP5K2 or IP6K3 or PPIP5K1 or IP6K1
   KEGG R05779; MetaNetX MNXR103044 Closed in the default model.

2. MAR08800, EC 2.7.1.151
   1D-myo-inositol-1,3,4,6-tetrakisphosphate + ATP -> 1D-myo-inositol-1,3,4,5,6-pentakisphosphate + ADP + H+  (nucleus)
   Genes: IPMK
   KEGG R03478; MetaNetX MNXR100888 Closed in the default model.

3. MAR08836, EC 2.7.4.21
   1D-myo-inositol-bisdiphosphate-tetrakisphosphate + 2 H2O -> 1D-myo-inositol-1,3,4,5,6-pentakisphosphate + H+ + Pi + PPi  (nucleus)
   Genes: IP6K2 or PPIP5K2 or IP6K3 or PPIP5K1 or IP6K1
   MetaNetX MNXR101556 Closed in the default model.

4. MAR00663, EC 3.1.4.11
   H2O + PI pool -> 1,2-diacylglycerol-LD-PI pool + H+ + inositol-1-phosphate  (cytosol)
   Genes: PLCB4 or PLCH1 or PLCD4 or PLCL1 or PLCG1 or PLCB2 or PLCE1 or PLCZ1 or PLCH2 or PLCB3 or PLCL2 or PLCD3 or PLCB1 or PLCD1 or PLCG2 or PLCXD2
   Evidence: PMID 11509606, 7356635
   MetaNetX MNXR102851 Closed in the default model.

5. MAR04308, EC 5.5.1.4
   inositol-1-phosphate -> glucose-6-phosphate  (cytosol)
   Genes: ISYNA1
   Evidence: PMID 12941308
   KEGG R00840; MetaNetX MNXR101571 Closed in the default model.

6. MAR06572, EC 5.5.1.4
   glucose-6-phosphate -> 1D-myo-inositol-3-phosphate  (cytosol)
   Genes: ISYNA1
   KEGG R07324; MetaNetX MNXR101575 Closed in the default model.

7. MAR06571, EC 3.1.3.25
   1D-myo-inositol-3-phosphate + H2O -> inositol + Pi  (cytosol)
   Genes: BPNT2 or IMPA1 or IMPA2
   KEGG R01187; MetaNetX MNXR101574

8. MAR06539, EC 1.13.99.1
   inositol + O2 -> glucuronate + H+ + H2O  (cytosol)
   Genes: MIOX
   Evidence: PMID 15504367, 2226462, 6822903
   Rhea 23697, 23696; KEGG R01184; MetaNetX MNXR100839 Closed in the default model.

9. MAR06540, EC 3.1.3.25
   H2O + inositol-1-phosphate -> inositol + Pi  (cytosol)
   Genes: BPNT2 or IMPA1 or IMPA2
   Evidence: PMID 1319157, 2829849, 2906139, 2999094
   KEGG R01185; MetaNetX MNXR101570 Closed in the default model.

10. MAR06542, EC 2.7.1.137
   ATP + PI pool -> 1-phosphatidyl-1D-myo-inositol-3-phosphate + ADP + H+  (cytosol)
   Genes: PIK3C3
   KEGG R03362

11. MAR06543, EC 3.1.3.64
   1-phosphatidyl-1D-myo-inositol-3-phosphate + H2O -> PI pool + Pi  (cytosol)
   Genes: MTMR12 or MTM1
   Evidence: PMID 7556092
   KEGG R03363; MetaNetX MNXR102704

12. MAR06546, EC 2.7.1.67
   ATP + PI pool -> 1-phosphatidyl-1D-myo-inositol-4-phosphate + ADP + H+  (cytosol)
   Genes: PI4K2B or PI4KB or PI4K2A or PI4KA
   Evidence: PMID 7556092
   KEGG R03361; MetaNetX MNXR102763, MNXR102843 Closed in the default model.

13. MAR06547, EC 3.1.3.-
   1-phosphatidyl-1D-myo-inositol-4-phosphate + H2O -> PI pool + Pi  (cytosol)
   Genes: MTMR7 or PHPT1 or MTMR1 or MTMR2 or MTMR8 or TNS2 or NT5DC3 or FIG4 or PLPPR5 or NT5C or SGPP1 or CTDSPL2 or PTPRQ or MTMR6 or DUSP11 or PTPDC1 or PLPP7 or SGPP2 or MTMR14 or INPPL1 or PMPCA or INPP5F or NT5M or PLPP6 or SACM1L or MDP1
   Evidence: PMID 7556092
   KEGG R03361; MetaNetX MNXR102763, MNXR102843 Closed in the default model.

14. MAR06579, EC 2.7.1.68
   ATP + PI pool -> 1-phosphatidyl-1D-myo-inositol-5-phosphate + ADP + H+  (cytosol)
   Genes: PIP5K1B or PIP5K1A or PIP5KL1 or PIP5K1C
   Evidence: PMID 9211928, 10231032, 11493657, 10358929

15. MAR06554, EC 2.7.1.149
   1-phosphatidyl-1D-myo-inositol-5-phosphate + ATP -> ADP + H+ + phosphatidylinositol-4,5-bisphosphate  (cytosol)
   Genes: PIP4K2A or PIP4K2C or PIP4K2B
   Evidence: PMID 9356448, 7567999, 11756679, 9295334, 7567999, 11756679, 9356448, 7556092
   KEGG R05803; MetaNetX MNXR102819 Closed in the default model.

16. MAR06552, EC 3.1.3.36
   H2O + phosphatidylinositol-4,5-bisphosphate -> 1-phosphatidyl-1D-myo-inositol-4-phosphate + Pi  (cytosol)
   Genes: SYNJ2 or OCRL or INPP5E or SYNJ1 or INPP5B
   KEGG R04404; MetaNetX MNXR102726 Closed in the default model.

17. MAR06548, EC 2.7.1.154
   1-phosphatidyl-1D-myo-inositol-4-phosphate + ATP -> 1-phosphatidyl-1D-myo-inositol-3,4-bisphosphate + ADP + H+  (cytosol)
   Genes: (PIK3C2A and PIK3C2B) or PIK3C2G or PIK3R5
   KEGG R05795; MetaNetX MNXR102762 Closed in the default model.

18. MAR06549, EC 3.1.3.66
   1-phosphatidyl-1D-myo-inositol-3,4-bisphosphate + H2O -> 1-phosphatidyl-1D-myo-inositol-3-phosphate + Pi  (cytosol)
   Genes: INPP4A or INPP4B
   KEGG R07299; MetaNetX MNXR102682 Closed in the default model.

19. MAR06544, EC 2.7.1.150
   1-phosphatidyl-1D-myo-inositol-3-phosphate + ATP -> 1-phosphatidyl-myo-inositol-3,5-bisphosphate + ADP + H+  (cytosol)
   Genes: PIKFYVE
   Evidence: PMID 9211928, 10231032, 11493657, 10358929
   KEGG R05802; MetaNetX MNXR102711 Closed in the default model.

20. MAR06545, EC 3.1.3.-
   1-phosphatidyl-myo-inositol-3,5-bisphosphate + H2O -> 1-phosphatidyl-1D-myo-inositol-3-phosphate + Pi  (cytosol)
   Genes: MTMR7 or PHPT1 or MTMR1 or MTMR2 or MTMR8 or TNS2 or NT5DC3 or FIG4 or PLPPR5 or NT5C or SGPP1 or CTDSPL2 or PTPRQ or MTMR6 or DUSP11 or PTPDC1 or PLPP7 or SGPP2 or MTMR14 or INPPL1 or PMPCA or INPP5F or ASB12 or NT5M or PLPP6 or SACM1L or MDP1

21. MAR08813, EC 2.7.1.68
   1-phosphatidyl-1D-myo-inositol-3-phosphate + ATP -> 1-phosphatidyl-1D-myo-inositol-3,4-bisphosphate + ADP + H+  (cytosol)
   Genes: PIP5K1B or PIP5K1A or PIP5KL1 or PIP5K1C
   MetaNetX MNXR102706

22. MAR06550, EC 3.1.3.67
   1-phosphatidyl-1D-myo-inositol-3,4-bisphosphate + H2O -> 1-phosphatidyl-1D-myo-inositol-4-phosphate + Pi  (cytosol)
   Genes: TPTE2 or PTEN
   KEGG R06875

23. MAR06551, EC 2.7.1.68
   1-phosphatidyl-1D-myo-inositol-4-phosphate + ATP -> ADP + H+ + phosphatidylinositol-4,5-bisphosphate  (cytosol)
   Genes: PIP5K1B or PIP5K1A or PIP5KL1 or PIP5K1C
   KEGG R03469; MetaNetX MNXR102789 Closed in the default model.

24. MAR06553, EC 3.1.3.78
   H2O + phosphatidylinositol-4,5-bisphosphate -> 1-phosphatidyl-1D-myo-inositol-5-phosphate + Pi  (cytosol)
   Genes: PIP4P2 or PIP4P1
   KEGG R08981 Closed in the default model.

25. MAR06583, EC 3.1.3.67
   1-phosphatidyl-1D-myo-inositol-5-phosphate + H2O -> PI pool + Pi  (cytosol)
   Genes: TPTE2 or PTEN
   Evidence: PMID 7556092, 9367831

26. MAR06587, EC 2.7.1.137
   1-phosphatidyl-1D-myo-inositol-5-phosphate + ATP -> 1-phosphatidyl-myo-inositol-3,5-bisphosphate + ADP + H+  (cytosol)
   Genes: PIK3C3
   Evidence: PMID 9211928, 9043658, 11493657, 10358929

27. MAR08824, EC 2.7.1.137
   1-phosphatidyl-1D-myo-inositol-5-phosphate + ATP -> ADP + H+ + phosphatidylinositol-3,5-bisphosphate  (cytosol)
   Genes: PIK3C3
   MetaNetX MNXR102816

28. MAR06591, EC 3.1.3.-
   H2O + phosphatidylinositol-3,5-bisphosphate -> 1-phosphatidyl-1D-myo-inositol-5-phosphate + Pi  (cytosol)
   Genes: MTMR7 or PHPT1 or MTMR1 or MTMR2 or MTMR8 or TNS2 or NT5DC3 or FIG4 or PLPPR5 or NT5C or SGPP1 or CTDSPL2 or PTPRQ or MTMR6 or DUSP11 or PTPDC1 or PLPP7 or SGPP2 or MTMR14 or INPPL1 or PMPCA or INPP5F or NT5M or PLPP6 or SACM1L or MDP1
   Evidence: PMID 7556092
   MetaNetX MNXR102702 Closed in the default model.

29. MAR06595, EC 2.7.1.68
   ATP + phosphatidylinositol-3,5-bisphosphate -> ADP + H+ + phosphatidylinositol-3,4,5-trisphosphate  (cytosol)
   Genes: PIP5K1B or PIP5K1A or PIP5KL1 or PIP5K1C
   Evidence: PMID 9211928, 10231032, 11493657, 10358929

30. MAR06556, EC 3.1.3.67
   H2O + phosphatidylinositol-3,4,5-trisphosphate -> phosphatidylinositol-4,5-bisphosphate + Pi  (cytosol)
   Genes: TPTE2 or PTEN
   KEGG R04513; MetaNetX MNXR102677

31. MAR06555, EC 2.7.1.153
   ATP + phosphatidylinositol-4,5-bisphosphate -> ADP + H+ + phosphatidylinositol-3,4,5-trisphosphate  (cytosol)
   Genes: (PIK3CA and PIK3R1) or PIK3CB or PIK3R2 or PIK3CG or PIK3R3 or HCST or PIK3R5 or PIK3CD or PIK3R6
   KEGG R04545; MetaNetX MNXR102715 Closed in the default model.

32. MAR06557, EC 3.1.3.-
   H2O + phosphatidylinositol-3,4,5-trisphosphate -> 1-phosphatidyl-1D-myo-inositol-3,4-bisphosphate + Pi  (cytosol)
   Genes: MTMR7 or PHPT1 or MTMR1 or MTMR2 or MTMR8 or TNS2 or NT5DC3 or FIG4 or PLPPR5 or NT5C or SGPP1 or CTDSPL2 or PTPRQ or MTMR6 or DUSP11 or PTPDC1 or PLPP7 or SGPP2 or MTMR14 or INPPL1 or PMPCA or INPP5F or ASB12 or NT5M or PLPP6 or SACM1L or MDP1
   Evidence: PMID 7556092
   KEGG R09827 Closed in the default model.

33. MAR06592, EC 2.7.1.68
   1-phosphatidyl-1D-myo-inositol-3,4-bisphosphate + ATP -> ADP + H+ + phosphatidylinositol-3,4,5-trisphosphate  (cytosol)
   Genes: PIP5K1B or PIP5K1A or PIP5KL1 or PIP5K1C
   Evidence: PMID 9211928, 10231032, 11493657, 10358929 Closed in the default model.

34. MAR06558, EC 3.1.3.67
   H2O + phosphatidylinositol-3,4,5-trisphosphate -> phosphatidylinositol-3,5-bisphosphate + Pi  (cytosol)
   Genes: TPTE2 or PTEN
   Evidence: PMID 7556092

35. MAR06559, EC 3.1.4.11
   H2O + phosphatidylinositol-4,5-bisphosphate -> 1,2-diacylglycerol-LD-PI pool + D-myo-inositol-1,4,5-trisphosphate + H+  (cytosol)
   Genes: PLCB4 or PLCH1 or PLCD4 or PLCL1 or PLCG1 or PLCB2 or PLCE1 or PLCZ1 or PLCH2 or PLCB3 or PLCL2 or PLCD3 or PLCB1 or PLCD1 or PLCG2 or PLCXD2
   KEGG R03435; MetaNetX MNXR108168

36. MAR06560, EC 3.1.3.56
   D-myo-inositol-1,4,5-trisphosphate + H2O -> 1D-myo-inositol-1,4-bisphosphate + Pi  (cytosol)
   Genes: INPP5A or INPP5K or INPP5J
   KEGG R03394; MetaNetX MNXR108142 Closed in the default model.

37. MAR06561, EC 3.1.3.57
   1D-myo-inositol-1,4-bisphosphate + H2O -> 1D-myo-inositol-4-phosphate + Pi  (cytosol)
   Genes: INPP1
   KEGG R03393; MetaNetX MNXR108141

38. MAR06562, EC 3.1.3.25
   1D-myo-inositol-4-phosphate + H2O -> inositol + Pi  (cytosol)
   Genes: BPNT2 or IMPA1 or IMPA2
   KEGG R01186; MetaNetX MNXR101579

39. MAR08806
   1D-myo-inositol-1,4-bisphosphate + H2O -> inositol-1-phosphate + Pi  (cytosol)
   MetaNetX MNXR101567 Closed in the default model.

40. MAR06563, EC 2.7.1.127
   ATP + D-myo-inositol-1,4,5-trisphosphate -> 1D-myo-inositol-1,3,4,5-tetrakisphosphate + ADP + H+  (cytosol)
   Genes: ITPKC or ITPKA or ITPKB
   KEGG R03433; MetaNetX MNXR108166

41. MAR06564, EC 3.1.3.62
   1D-myo-inositol-1,3,4,5-tetrakisphosphate + H2O -> D-myo-inositol-1,4,5-trisphosphate + Pi  (cytosol)
   Genes: MINPP1
   KEGG R03434; MetaNetX MNXR108167

42. MAR06573, EC 2.7.1.151
   ATP + D-myo-inositol-1,4,5-trisphosphate -> 1D-myo-inositol-1,4,5,6-tetrakisphosphate + ADP + H+  (cytosol)
   Genes: IPMK
   KEGG R05800; MetaNetX MNXR109847 Closed in the default model.

43. MAR06574, EC 2.7.1.151
   1D-myo-inositol-1,4,5,6-tetrakisphosphate + ATP -> 1D-myo-inositol-1,3,4,5,6-pentakisphosphate + ADP + H+  (cytosol)
   Genes: IPMK
   KEGG R05801; MetaNetX MNXR109848 Closed in the default model.

44. MAR06576, EC 2.7.1.158
   1D-myo-inositol-1,3,4,5,6-pentakisphosphate + ATP -> ADP + H+ + myo-inositol-hexakisphosphate  (cytosol)
   Genes: IPPK
   KEGG R05202; MetaNetX MNXR109392 Closed in the default model.

45. MAR07652, EC 2.7.4.21
   ATP + myo-inositol-hexakisphosphate -> 5-pp-inspP5 + ADP  (cytosol)
   Genes: IP6K2 or PPIP5K2 or IP6K3 or PPIP5K1 or IP6K1
   KEGG R09087; MetaNetX MNXR101584 Closed in the default model.

46. MAR07655, EC 3.6.1.52
   5-pp-inspP5 + H2O -> H+ + myo-inositol-hexakisphosphate + Pi  (cytosol)
   Genes: NUDT10 or NUDT4 or NUDT11 or NUDT3
   KEGG R05779; MetaNetX MNXR103044 Closed in the default model.

47. MAR07656, EC 2.7.4.24
   5-pp-inspP5 + ATP -> 1D-myo-inositol-bisdiphosphate-tetrakisphosphate + ADP  (cytosol)
   Genes: PPIP5K2 or PPIP5K1
   KEGG R08964; MetaNetX MNXR112453 Closed in the default model.

48. MAR08835, EC 2.7.4.21
   1D-myo-inositol-bisdiphosphate-tetrakisphosphate + 2 H2O -> 1D-myo-inositol-1,3,4,5,6-pentakisphosphate + H+ + Pi + PPi  (cytosol)
   Genes: IP6K2 or PPIP5K2 or IP6K3 or PPIP5K1 or IP6K1
   MetaNetX MNXR101556 Closed in the default model.

49. MAR10067
   1D-myo-inositol-1,3,4,5,6-pentakisphosphate + H2O -> 1D-myo-inositol-1,4,5,6-tetrakisphosphate + Pi  (cytosol)
   Genes: IPMK Closed in the default model.

50. MAR10068
   1D-myo-inositol-1,4,5,6-tetrakisphosphate + H2O -> D-myo-inositol-1,4,5-trisphosphate + Pi  (cytosol) Closed in the default model.

51. MAR06565, EC 3.1.3.56, 3.1.3.86
   1D-myo-inositol-1,3,4,5-tetrakisphosphate + H2O -> 1D-myo-inositol-1,3,4-trisphosphate + Pi  (cytosol)
   Genes: INPP5A or INPP5K or INPP5D or INPP5J
   KEGG R03430; MetaNetX MNXR108164

52. MAR06566, EC 2.7.1.159
   1D-myo-inositol-1,3,4-trisphosphate + ATP -> 1D-myo-inositol-1,3,4,5-tetrakisphosphate + ADP + H+  (cytosol)
   Genes: ITPK1
   KEGG R03428; MetaNetX MNXR108162 Closed in the default model.

53. MAR06567, EC 2.7.1.159
   1D-myo-inositol-1,3,4-trisphosphate + ATP -> 1D-myo-inositol-1,3,4,6-tetrakisphosphate + ADP + H+  (cytosol)
   Genes: ITPK1
   KEGG R03429; MetaNetX MNXR108163 Closed in the default model.

54. MAR06568, EC 2.7.1.140
   1D-myo-inositol-1,3,4,6-tetrakisphosphate + ATP -> 1D-myo-inositol-1,3,4,5,6-pentakisphosphate + ADP + H+  (cytosol)
   Genes: IPMK
   KEGG R03478; MetaNetX MNXR108200 Closed in the default model.

55. MAR06569, EC 3.1.3.57
   1D-myo-inositol-1,3,4-trisphosphate + H2O -> 1D-myo-inositol-3,4-bisphosphate + Pi  (cytosol)
   Genes: INPP1
   KEGG R03427; MetaNetX MNXR108161

56. MAR06570, EC 3.1.3.66
   1D-myo-inositol-3,4-bisphosphate + H2O -> 1D-myo-inositol-3-phosphate + Pi  (cytosol)
   Genes: INPP4A or INPP4B
   KEGG R04372; MetaNetX MNXR108849

57. MAR08801
   1D-myo-inositol-1,3,4-trisphosphate + H2O -> inositol-1,3-bisphosphate + Pi  (cytosol)
   MetaNetX MNXR101560 Closed in the default model.

58. MAR08802
   H2O + inositol-1,3-bisphosphate -> inositol-1-phosphate + Pi  (cytosol)
   Genes: MTM1
   KEGG R03330; MetaNetX MNXR101563 Closed in the default model.

59. MAR08822, EC 3.1.4.11
   1-phosphatidyl-1D-myo-inositol-4-phosphate + H2O -> 1,2-diacylglycerol-LD-PI pool + 1D-myo-inositol-1,4-bisphosphate + H+  (cytosol)
   Genes: PLCB4 or PLCH1 or PLCD4 or PLCL1 or PLCG1 or PLCB2 or PLCE1 or PLCZ1 or PLCH2 or PLCB3 or PLCL2 or PLCD3 or PLCB1 or PLCD1 or PLCG2 or PLCXD2
   MetaNetX MNXR102790

60. MAR08815, EC 2.7.1.68
   1-phosphatidyl-1D-myo-inositol-3-phosphate + ATP -> ADP + H+ + phosphatidylinositol-3,5-bisphosphate  (cytosol)
   Genes: PIP5K1B or PIP5K1A or PIP5KL1 or PIP5K1C
   MetaNetX MNXR102709 Closed in the default model.

61. MAR06580, EC 2.7.1.68
   ATP + PI pool -> 1-phosphatidyl-1D-myo-inositol-5-phosphate + ADP + H+  (Golgi apparatus)
   Genes: PIP5K1B or PIP5K1A or PIP5KL1 or PIP5K1C
   Evidence: PMID 9211928, 10231032, 11493657, 10358929
   MetaNetX MNXR102845

62. MAR06584, EC 3.1.3.67
   1-phosphatidyl-1D-myo-inositol-5-phosphate + H2O -> PI pool + Pi  (Golgi apparatus)
   Genes: TPTE2 or PTEN
   Evidence: PMID 7556092, 9367831

63. MAR06581, EC 2.7.1.68
   ATP + PI pool -> 1-phosphatidyl-1D-myo-inositol-5-phosphate + ADP + H+  (endoplasmic reticulum)
   Genes: PIP5K1B or PIP5K1A or PIP5KL1 or PIP5K1C
   Evidence: PMID 9211928, 10231032, 11493657, 10358929
   MetaNetX MNXR102845

64. MAR06585, EC 3.1.3.67
   1-phosphatidyl-1D-myo-inositol-5-phosphate + H2O -> PI pool + Pi  (endoplasmic reticulum)
   Genes: TPTE2 or PTEN
   Evidence: PMID 7556092, 9367831
   MetaNetX MNXR103512

65. MAR08799, EC 2.7.1.151
   1D-myo-inositol-1,3,4,5-tetrakisphosphate + ATP -> 1D-myo-inositol-1,3,4,5,6-pentakisphosphate + ADP + H+  (nucleus)
   Genes: IPMK
   MetaNetX MNXR101558 Closed in the default model.

66. MAR08803, EC 2.7.1.151
   1D-myo-inositol-1,4,5,6-tetrakisphosphate + ATP -> 1D-myo-inositol-1,3,4,5,6-pentakisphosphate + ADP + H+  (nucleus)
   Genes: IPMK
   KEGG R05801; MetaNetX MNXR95817 Closed in the default model.

67. MAR08804, EC 2.7.1.151
   ATP + D-myo-inositol-1,4,5-trisphosphate -> 1D-myo-inositol-1,4,5,6-tetrakisphosphate + ADP + H+  (nucleus)
   Genes: IPMK
   KEGG R05800; MetaNetX MNXR95818 Closed in the default model.

68. MAR08805, EC 2.7.1.151
   ATP + D-myo-inositol-1,4,5-trisphosphate -> 1D-myo-inositol-1,3,4,5-tetrakisphosphate + ADP + H+  (nucleus)
   Genes: IPMK
   KEGG R03433; MetaNetX MNXR101564 Closed in the default model.

69. MAR08807, EC 3.1.3.67
   H2O + phosphatidylinositol-3,4,5-trisphosphate -> phosphatidylinositol-4,5-bisphosphate + Pi  (nucleus)
   Genes: PTEN
   KEGG R04513; MetaNetX MNXR102661

70. MAR08816
   ATP + phosphatidylinositol-4,5-bisphosphate -> ADP + H+ + phosphatidylinositol-3,4,5-trisphosphate  (nucleus)
   Genes: PIK3CB or PIK3CG or PIK3CA or PIK3CD
   KEGG R04545; MetaNetX MNXR102714

71. MAR08808
   H2O + phosphatidylinositol-3,4,5-trisphosphate -> 1-phosphatidyl-1D-myo-inositol-3,4-bisphosphate + Pi  (nucleus)
   Genes: INPPL1 or INPP5D
   KEGG R09827; MetaNetX MNXR102678 Closed in the default model.

72. MAR08809
   1-phosphatidyl-1D-myo-inositol-3,4-bisphosphate + H2O -> 1-phosphatidyl-1D-myo-inositol-4-phosphate + Pi  (nucleus)
   Genes: MTM1
   KEGG R06875; MetaNetX MNXR102681 Closed in the default model.

73. MAR08819
   1-phosphatidyl-1D-myo-inositol-4-phosphate + ATP -> 1-phosphatidyl-1D-myo-inositol-3,4-bisphosphate + ADP + H+  (nucleus)
   Genes: (PIK3C2A and PIK3C2B) or PIK3C2G
   KEGG R05795; MetaNetX MNXR102746 Closed in the default model.

74. MAR08810
   1-phosphatidyl-1D-myo-inositol-3,4-bisphosphate + H2O -> 1-phosphatidyl-1D-myo-inositol-3-phosphate + Pi  (nucleus)
   Genes: INPP4A or INPP4B
   KEGG R07299; MetaNetX MNXR102683 Closed in the default model.

75. MAR08812
   1-phosphatidyl-1D-myo-inositol-3-phosphate + H2O -> PI pool + Pi  (nucleus)
   Genes: MTM1
   KEGG R03363; MetaNetX MNXR102704

76. MAR08829
   ATP + PI pool -> 1-phosphatidyl-1D-myo-inositol-3-phosphate + ADP + H+  (nucleus)
   Genes: PIK3C3
   KEGG R03362; MetaNetX MNXR102823

77. MAR08814
   1-phosphatidyl-1D-myo-inositol-3-phosphate + ATP -> 1-phosphatidyl-1D-myo-inositol-3,4-bisphosphate + ADP + H+  (nucleus)
   Genes: PIP5K1B or PIP5K1A or PIP5KL1 or PIP5K1C
   MetaNetX MNXR102706 Closed in the default model.

78. MAR08811
   1-phosphatidyl-1D-myo-inositol-3,4-bisphosphate + ATP -> ADP + H+ + phosphatidylinositol-3,4,5-trisphosphate  (nucleus)
   Genes: PIP5K1B or PIP5K1A or PIP5KL1 or PIP5K1C
   MetaNetX MNXR102684 Closed in the default model.

79. MAR08830
   ATP + PI pool -> 1-phosphatidyl-1D-myo-inositol-4-phosphate + ADP + H+  (nucleus)
   Genes: PI4K2B or PI4KB or PI4K2A or PI4KA
   KEGG R03361; MetaNetX MNXR102825 Closed in the default model.

80. MAR08820
   1-phosphatidyl-1D-myo-inositol-4-phosphate + H2O -> PI pool + Pi  (nucleus)
   KEGG R03361; MetaNetX MNXR102763 Closed in the default model.

81. MAR08831
   ATP + PI pool -> 1-phosphatidyl-1D-myo-inositol-5-phosphate + ADP + H+  (nucleus)
   Genes: PIP5K1B or PIP5K1A or PIP5KL1 or PIP5K1C
   MetaNetX MNXR102844 Closed in the default model.

82. MAR08826
   1-phosphatidyl-1D-myo-inositol-5-phosphate + ATP -> ADP + H+ + phosphatidylinositol-4,5-bisphosphate  (nucleus)
   Genes: PIP4K2A or PIP4K2C or PIP4K2B
   KEGG R05803; MetaNetX MNXR102818 Closed in the default model.

83. MAR08817
   H2O + phosphatidylinositol-4,5-bisphosphate -> 1-phosphatidyl-1D-myo-inositol-4-phosphate + Pi  (nucleus)
   Genes: SYNJ2 or OCRL or INPP5E or SYNJ1 or INPP5B
   KEGG R04404; MetaNetX MNXR102718 Closed in the default model.

84. MAR08821
   1-phosphatidyl-1D-myo-inositol-4-phosphate + ATP -> ADP + H+ + phosphatidylinositol-4,5-bisphosphate  (nucleus)
   Genes: PIP5K1B or PIP5K1A or PIP5KL1 or PIP5K1C
   KEGG R03469; MetaNetX MNXR102765 Closed in the default model.

85. MAR08818, EC 3.1.4.11
   H2O + phosphatidylinositol-4,5-bisphosphate -> D-myo-inositol-1,4,5-trisphosphate + H+ + 1,2-diacylglycerol-LD-PI pool  (nucleus)
   Genes: PLCB4 or PLCD4 or PLCG1 or PLCB2 or PLCE1 or PLCZ1 or PLCB3 or PLCD3 or PLCB1 or PLCD1 or PLCG2
   KEGG R03435; MetaNetX MNXR102727 Closed in the default model.

86. MAR08823, EC 3.1.4.11
   1-phosphatidyl-1D-myo-inositol-4-phosphate + H2O -> 1D-myo-inositol-1,4-bisphosphate + H+ + 1,2-diacylglycerol-LD-PI pool  (nucleus)
   Genes: PLCB1
   MetaNetX MNXR102790 Closed in the default model.

87. MAR08833, EC 3.1.4.11
   H2O + PI pool -> H+ + inositol-1-phosphate + 1,2-diacylglycerol-LD-PI pool  (nucleus)
   Genes: PLCB1
   MetaNetX MNXR102851 Closed in the default model.

Genes: PLCB4, PLCH1, PLCD4, PLCL1, PLCG1, PLCB2, PLCE1, PLCZ1, PLCH2, PLCB3, PLCL2, PLCD3, PLCB1, PLCD1, PLCG2, PLCXD2, ISYNA1, MIOX, BPNT2, IMPA1, IMPA2, PIK3C3, MTMR12, MTM1, PIKFYVE, MTMR7, PHPT1, MTMR1, MTMR2, MTMR8, TNS2, NT5DC3, FIG4, PLPPR5, NT5C, SGPP1, CTDSPL2, PTPRQ, MTMR6, DUSP11, PTPDC1, PLPP7, SGPP2, MTMR14, INPPL1, PMPCA, INPP5F, ASB12, NT5M, PLPP6, SACM1L, MDP1, PI4K2B, PI4KB, PI4K2A, PI4KA, PIK3C2A, PIK3C2B, PIK3C2G, PIK3R5, INPP4A, INPP4B, TPTE2, PTEN, PIP5K1B, PIP5K1A, PIP5KL1, PIP5K1C, SYNJ2, OCRL, INPP5E, SYNJ1, INPP5B, PIP4P2, PIP4P1, PIP4K2A, PIP4K2C, PIP4K2B, PIK3CA, PIK3R1, PIK3CB, PIK3R2, PIK3CG, PIK3R3, HCST, PIK3CD, PIK3R6, INPP5A, INPP5K, INPP5J, INPP1, ITPKC, ITPKA, ITPKB, MINPP1, INPP5D, ITPK1, IPMK, IPPK, IP6K2, PPIP5K2, IP6K3, PPIP5K1, IP6K1, NUDT10, NUDT4, NUDT11, NUDT3

Subsystem: Inositol phosphate metabolism